# DNA replication - Buchnera aphidicola JF98 (Acyrthosiphon pisum)
KEGG pathway baw03030
Organism: Buchnera aphidicola JF98 (Acyrthosiphon pisum) (Prokaryotes > Bacteria > Enterobacteria > Buchnera)
Genes are placed on KEGG's reference pathway by orthology. The organism may not use every step.
Class: Genetic Information Processing > Replication and repair

[Genes]
- CWU_01640: DNA polymerase III epsilon chain [K02342; EC 2.7.7.7]
- CWU_03165: DNA polymerase III subunits gamma and tau [K02343; EC 2.7.7.7]
- CWU_02300: DNA polymerase III delta' subunit [K02341; EC 2.7.7.7]
- CWU_00055: DNA polymerase III beta chain [K02338; EC 2.7.7.7]
- CWU_03535: replicative DNA helicase [K02314; EC 5.6.2.3]
- CWU_03530: single-strand binding protein [K03111]
- CWU_01630: ribonuclease H [K03469; EC 3.1.26.4]
- CWU_01635: ribonuclease H [K03469; EC 3.1.26.4]
